546269.21 (emmamglass/ProbioticsAndWomensHealth): Transport
Organism: Filifactor alocis ATCC 35896
43 reactions.
The model file names no subsystems; reactions are grouped by the subsystem or pathway that their identifiers have in BiGG, VMH, KEGG or MetaCyc, so a group may be only a fragment of its pathway.

1. Chloride/Proton Antiport (rxn08233_c)
   2 Cl- [extracellular] + H+ [extracellular] <-> H+ [cytosol] + 2 Cl- [cytosol]

2. Nonpolar-Amino-Acid-Transporting Atpase (rxn05168_c), EC 3.6.3.22
   L-Valine [extracellular] + H2O [extracellular] + ATP [cytosol] -> L-Valine [cytosol] + ADP [cytosol] + Phosphate [cytosol] + H+ [cytosol]

3. Vitamin B6 Transport (Plasma Membrane) (rxn13097_c)
   Pyridoxol [extracellular] <-> Pyridoxol [cytosol]

4. Cotransport of L-methionine and H+ (rxn47471_c)
   2 L-Methionine [extracellular] + 2 H+ [extracellular] <-> 2 L-Methionine [cytosol] + 2 H+ [cytosol]

5. tryptophan uptake (rxn05222_c)
   L-Tryptophan [extracellular] <-> L-Tryptophan [cytosol]

6. Trans-Rxnavi-26433.Ce.Brachyexp.2-Deoxyribose_2-Deoxyribose (rxn29369_c)
   Thyminose [extracellular] <-> Thyminose [cytosol]

7. magnesium transport in/out via permease (no H+) (rxn05616_c), EC 1.A.35.-.-
   Mg [extracellular] <-> Mg [cytosol]

8. Fructose-6-phosphate transport via phosphate antiport (rxn05554_c)
   D-fructose-6-phosphate [extracellular] + 2 Phosphate [extracellular] <-> 2 Phosphate [cytosol] + D-fructose-6-phosphate [cytosol]

9. D-Fructose 6-phosphate transport via proton symport (rxn12537_c)
   H+ [extracellular] + D-fructose-6-phosphate [extracellular] <-> H+ [cytosol] + D-fructose-6-phosphate [cytosol]

10. Thiamine Transport Via Abc System (rxn05177_c), EC 7.6.2.p
   Thiamin [extracellular] + H2O [extracellular] + ATP [cytosol] -> ADP [cytosol] + Phosphate [cytosol] + H+ [cytosol] + Thiamin [cytosol]

11. Cotransport of L-leucine and H+ (rxn46214_c)
   2 L-Leucine [extracellular] + 2 H+ [extracellular] <-> 2 L-Leucine [cytosol] + 2 H+ [cytosol]

12. cobalt (Co+2) transport via diffusion (extracellular to periplasm) (rxn08241_c)
   Co2+ [extracellular] <-> Co2+ [cytosol]

13. Abc-Type Manganese Permease Complex (rxn05149_c), EC 3.6.3.35, 3.A.1.15.-, 7.2.2.c
   Mn2+ [extracellular] + H2O [extracellular] + ATP [cytosol] <-> Mn2+ [cytosol] + ADP [cytosol] + Phosphate [cytosol] + H+ [cytosol]

14. deoxycytidine transport via diffusion (extracellular to periplasm) (rxn08317_c)
   Deoxycytidine [extracellular] <-> Deoxycytidine [cytosol]

15. L-tyrosine transport via diffusion (extracellular to periplasm) (rxn09339_c)
   L-Tyrosine [extracellular] <-> L-Tyrosine [cytosol]

16. Nitrite reductase (Ubiquinol-8) (rxn30504_c)
   3 Ubiquinol-8 [extracellular] + H+ [extracellular] + Nitrite [extracellular] -> 2 H2O [cytosol] + NH3 [cytosol] + 3 Ubiquinone-8 [cytosol]

17. calcium (Ca+2) transport via diffusion (extracellular to periplasm) (rxn08186_c)
   Ca2+ [extracellular] <-> Ca2+ [cytosol]

18. Nonpolar-Amino-Acid-Transporting Atpase (rxn05165_c), EC 3.6.3.22
   L-Proline [extracellular] + H2O [extracellular] + ATP [cytosol] -> ADP [cytosol] + Phosphate [cytosol] + H+ [cytosol] + L-Proline [cytosol]

19. Cotransport of L-phenylalanine and H+ (rxn40745_c)
   2 L-Phenylalanine [extracellular] + 2 H+ [extracellular] <-> 2 L-Phenylalanine [cytosol] + 2 H+ [cytosol]

20. inosine transport via diffusion (extracellular to periplasm) (rxn08754_c)
   Inosine [extracellular] <-> Inosine [cytosol]

21. adenosine transport via diffusion (extracellular to periplasm) (rxn08069_c)
   Adenosine [extracellular] <-> Adenosine [cytosol]

22. Cotransport of L-cysteine and H+ (rxn47074_c)
   2 L-Cysteine [extracellular] + 2 H+ [extracellular] <-> 2 H+ [cytosol] + 2 L-Cysteine [cytosol]

23. Cotransport of L-histidine and H+ (rxn44825_c)
   2 H+ [extracellular] + 2 L-Histidine [extracellular] <-> 2 L-Histidine [cytosol] + 2 H+ [cytosol]

24. sulfate transport via sodium symport (rxn12811_c)
   Sulfate [extracellular] + 2 Na+ [extracellular] <-> Sulfate [cytosol] + 2 Na+ [cytosol]

25. Folate Transport (Plasma Membrane) (rxn29888_c)
   Folate [extracellular] <-> Folate [cytosol]

26. Pantothenate sodium symporter (periplasm) (rxn09165_c)
   PAN [extracellular] + Na+ [extracellular] <-> PAN [cytosol] + Na+ [cytosol]

27. Trithionate Reductase (rxn30532_c)
   Trithionate [extracellular] + Ubiquinol-8 [extracellular] <-> Sulfite [cytosol] + H2S2O3 [cytosol] + Ubiquinone-8 [cytosol]

28. Nicotinamide Transport (rxn10867_c)
   Nicotinamide [extracellular] <-> Nicotinamide [cytosol]

29. Phosphate-Transporting Atpase (rxn05145_c), EC 3.6.3.27, 3.A.1.7.-, 7.3.2.1
   H2O [extracellular] + Phosphate [extracellular] + ATP [cytosol] -> ADP [cytosol] + 2 Phosphate [cytosol] + H+ [cytosol]

30. Riboflavin permease (rxn05224_c)
   Riboflavin [extracellular] <-> Riboflavin [cytosol]

31. Biotin ABC transporter (rxn05223_c)
   BIOT [extracellular] + H2O [extracellular] + ATP [cytosol] -> ADP [cytosol] + Phosphate [cytosol] + H+ [cytosol] + BIOT [cytosol]

32. Light_rxn_1 (rxn31584_c)
   2 NADPH [cytosol] + O2 [cytosol] + 14 H+ [cytosol] -> 2 H2O [extracellular] + 2 NADP [cytosol] + 12 H+ [extracellular]

33. Cotransport of L-glycine and H+ (rxn42058_c)
   2 Glycine [extracellular] + 2 H+ [extracellular] <-> 2 Glycine [cytosol] + 2 H+ [cytosol]

34. Cotransport of L-alanine and H+ (rxn47859_c)
   2 L-Alanine [extracellular] + 2 H+ [extracellular] <-> 2 L-Alanine [cytosol] + 2 H+ [cytosol]

35. Cotransport of L-serine and H+ (rxn42988_c)
   2 L-Serine [extracellular] + 2 H+ [extracellular] <-> 2 L-Serine [cytosol] + 2 H+ [cytosol]

36. Trans-Rxnavi-26524.Ce.Brachyexp.Cpd0-1133_Cpd0-1133 (rxn29628_c)
   H+ [extracellular] + Celloheptaose [extracellular] <-> H+ [cytosol] + Celloheptaose [cytosol]

37. glucose transport via diffusion (extracellular to periplasm) (rxn08617_c)
   D-Glucose [extracellular] <-> D-Glucose [cytosol]

38. aspartate-glutamate peroxisomal shuttle (rxn09865_c)
   L-Glutamate [extracellular] + L-Aspartate [extracellular] <-> L-Glutamate [cytosol] + L-Aspartate [cytosol]

39. sodium independent glutamine/arginine exchange (rxn27379_c)
   L-Arginine [extracellular] + L-Glutamine [extracellular] <-> L-Arginine [cytosol] + L-Glutamine [cytosol]

40. Atp Phosphohydrolase (Polar-Amino-Acid-Importing) (rxn05169_c), EC 3.6.3.21
   L-Threonine [extracellular] + H2O [extracellular] + ATP [cytosol] -> ADP [cytosol] + Phosphate [cytosol] + H+ [cytosol] + L-Threonine [cytosol]

41. L-Isoleucine Transport In Via Sodium Symport (rxn05241_c)
   L-Isoleucine [extracellular] + Na+ [extracellular] <-> L-Isoleucine [cytosol] + Na+ [cytosol]

42. Trans-Rxnbwi-115362.Ce.Maizeexp.Asn_Asn (rxn05220_c)
   L-Asparagine [extracellular] <-> L-Asparagine [cytosol]

43. Atp Phosphohydrolase (Polar-Amino-Acid-Importing) (rxn05151_c), EC 3.6.3.21
   L-Lysine [extracellular] + H2O [extracellular] + ATP [cytosol] -> ADP [cytosol] + Phosphate [cytosol] + L-Lysine [cytosol] + H+ [cytosol]